# 2-Oxocarboxylic acid metabolism - Xanthomonas sp. SI
KEGG pathway xai01210
Organism: Xanthomonas sp. SI (Prokaryotes > Bacteria > other Gammaproteobacteria > Xanthomonas)
Derived from the reference map by orthology, which does not show that the pathway is active here.
Only part of this genome's gene assignments is listed here.
Class: Pathway map

2-Oxocarboxylic acids, also called 2-oxo acids and alpha-keto acids, are the most elementary set of metabolites that includes pyruvate (2-oxopropanoate), 2-oxobutanoate, oxaloacetate (2-oxosuccinate) and 2-oxoglutarate. This diagram illustrates the architecture of chain extension and modification reaction modules for 2-oxocarboxylic acids. The chain extension module RM001 is a tricarboxylic pathway where acetyl-CoA derived carbon is used to extend the chain length by one. The chain modification modules RM002 (including RM032) and RM033, together with a reductive amination step (RC00006 or RC00036), generate basic and branched-chain amino acids, respectively. The modification module RM030 is used in the biosynthesis of glucosinolates, a class of plant secondary metabolites, for conversion to oxime followed by addition of thio-glucose moiety. Furthermore, the chain extension from 2-oxoadipate to 2-oxosuberate is followed by coenzyme B biosynthesis in methonogenic archaea.

## Valine/isoleucine biosynthesis, pyruvate => valine / 2-oxobutanoate => isoleucine (module M00019, complete in this genome)
1. Pyruvate => (S)-2-Acetolactate. (S)-2-Acetolactate + CO2 <=> 2 Pyruvate (R00226, EC 2.2.1.6). Catalysed by acetolactate synthase I/II/III large subunit: HEP75_00854; acetolactate synthase II small subunit: HEP75_00853.
2. (S)-2-Acetolactate <=> 3-Hydroxy-3-methyl-2-oxobutanoic acid (R05071, EC 1.1.1.86). Catalysed by ketol-acid reductoisomerase: HEP75_00855.
3. 3-Hydroxy-3-methyl-2-oxobutanoic acid => (R)-2,3-Dihydroxy-3-methylbutanoate. (R)-2,3-Dihydroxy-3-methylbutanoate + NADP+ <=> 3-Hydroxy-3-methyl-2-oxobutanoic acid + NADPH + H+ (R04440, EC 1.1.1.86). Catalysed by ketol-acid reductoisomerase: HEP75_00855.
  Alternative to steps 2-3: (S)-2-Acetolactate => (R)-2,3-Dihydroxy-3-methylbutanoate. (R)-2,3-Dihydroxy-3-methylbutanoate + NADP+ <=> (S)-2-Acetolactate + NADPH + H+ (R04439, EC 1.1.1.86). Catalysed by ketol-acid reductoisomerase: HEP75_00855.
4. (R)-2,3-Dihydroxy-3-methylbutanoate => 3-Methyl-2-oxobutanoic acid. (R)-2,3-Dihydroxy-3-methylbutanoate <=> 3-Methyl-2-oxobutanoic acid + H2O (R04441, EC 4.2.1.9). Catalysed by dihydroxy-acid dehydratase: ilvD (HEP75_00404).
5. 3-Methyl-2-oxobutanoic acid <=> L-Valine. L-Valine + 2-Oxoglutarate <=> 3-Methyl-2-oxobutanoic acid + L-Glutamate (R01214, EC 2.6.1.42). Catalysed by branched-chain amino acid aminotransferase: HEP75_03321.
6. New starting compound: 2-Oxobutanoate => (S)-2-Aceto-2-hydroxybutanoate. Pyruvate + 2-Oxobutanoate <=> (S)-2-Aceto-2-hydroxybutanoate + CO2 (R08648, EC 2.2.1.6). Catalysed by acetolactate synthase I/II/III large subunit: HEP75_00854; acetolactate synthase II small subunit: HEP75_00853.
7. (S)-2-Aceto-2-hydroxybutanoate <=> (R)-3-Hydroxy-3-methyl-2-oxopentanoate (R05069, EC 1.1.1.86). Catalysed by ketol-acid reductoisomerase: HEP75_00855.
8. (R)-3-Hydroxy-3-methyl-2-oxopentanoate => (R)-2,3-Dihydroxy-3-methylpentanoate. (R)-2,3-Dihydroxy-3-methylpentanoate + NADP+ <=> (R)-3-Hydroxy-3-methyl-2-oxopentanoate + NADPH + H+ (R05068, EC 1.1.1.86). Catalysed by ketol-acid reductoisomerase: HEP75_00855.
9. (R)-2,3-Dihydroxy-3-methylpentanoate => (S)-3-Methyl-2-oxopentanoic acid. (R)-2,3-Dihydroxy-3-methylpentanoate <=> (S)-3-Methyl-2-oxopentanoic acid + H2O (R05070, EC 4.2.1.9). Catalysed by dihydroxy-acid dehydratase: ilvD.
10. (S)-3-Methyl-2-oxopentanoic acid <=> L-Isoleucine. L-Isoleucine + 2-Oxoglutarate <=> (S)-3-Methyl-2-oxopentanoic acid + L-Glutamate (R02199, EC 2.6.1.42). Catalysed by branched-chain amino acid aminotransferase: HEP75_03321.

## Citrate cycle, first carbon oxidation, oxaloacetate => 2-oxoglutarate (module M00010, complete in this genome)
1. Oxaloacetate + Acetyl-CoA => Citrate. Citrate + CoA <=> Acetyl-CoA + H2O + Oxaloacetate (R00351, EC 2.3.3.1, 2.3.3.5). Catalysed by citrate synthase: gltA (HEP75_00925), HEP75_03122; 2-methylcitrate synthase: HEP75_03119.
2. Citrate => Isocitrate. Citrate <=> cis-Aconitate + H2O (R01325, EC 4.2.1.3). Catalysed by aconitate hydratase 2 / 2-methylisocitrate dehydratase: acnB (HEP75_02254); aconitate hydratase A / 2-methylisocitrate dehydratase: acnA (HEP75_02251). Then: Isocitrate <=> cis-Aconitate + H2O (R01900, EC 4.2.1.3). Catalysed by aconitate hydratase 2 / 2-methylisocitrate dehydratase: acnB; aconitate hydratase A / 2-methylisocitrate dehydratase: acnA. Alternatively: Citrate <=> Isocitrate (R01324, EC 4.2.1.3). Catalysed by aconitate hydratase 2 / 2-methylisocitrate dehydratase: acnB; aconitate hydratase A / 2-methylisocitrate dehydratase: acnA.
3. Isocitrate => 2-Oxoglutarate. Isocitrate + NADP+ <=> Oxalosuccinate + NADPH + H+ (R01899, EC 1.1.1.42). Catalysed by isocitrate dehydrogenase: HEP75_00553. Then: Oxalosuccinate <=> 2-Oxoglutarate + CO2 (R00268, EC 1.1.1.42). Catalysed by isocitrate dehydrogenase: HEP75_00553. Alternatively: Isocitrate + NADP+ <=> 2-Oxoglutarate + CO2 + NADPH + H+ (R00267, EC 1.1.1.42). Catalysed by isocitrate dehydrogenase: HEP75_00553. Alternatively: Isocitrate + NAD+ <=> 2-Oxoglutarate + CO2 + NADH + H+ (R00709, EC 1.1.1.41). Catalysed by isocitrate dehydrogenase (NAD+): icd (HEP75_03194).

## Ornithine biosynthesis, glutamate => ornithine (module M00028, complete in this genome)
1. L-Glutamate => N-Acetyl-L-glutamate. Acetyl-CoA + L-Glutamate <=> CoA + N-Acetyl-L-glutamate (R00259, EC 2.3.1.1). Catalysed by bifunctional N-acetylglutamate synthase/kinase: argB (HEP75_01939).
2. N-Acetyl-L-glutamate => N-Acetyl-L-glutamate 5-phosphate. ATP + N-Acetyl-L-glutamate <=> ADP + N-Acetyl-L-glutamate 5-phosphate (R02649, EC 2.7.2.8). Catalysed by bifunctional N-acetylglutamate synthase/kinase: argB.
3. N-Acetyl-L-glutamate 5-phosphate => N-Acetyl-L-glutamate 5-semialdehyde. N-Acetyl-L-glutamate 5-semialdehyde + Orthophosphate + NADP+ <=> N-Acetyl-L-glutamate 5-phosphate + NADPH + H+ (R03443, EC 1.2.1.38). Catalysed by N-acetyl-gamma-glutamyl-phosphate reductase: HEP75_01941.
4. N-Acetyl-L-glutamate 5-semialdehyde => N-Acetylornithine. N-Acetylornithine + 2-Oxoglutarate <=> N-Acetyl-L-glutamate 5-semialdehyde + L-Glutamate (R02283, EC 2.6.1.11). Catalysed by acetylornithine/N-succinyldiaminopimelate aminotransferase: HEP75_00885.
5. N-Acetylornithine => L-Ornithine. N-Acetylornithine + H2O <=> Acetate + L-Ornithine (R00669, EC 3.5.1.16). Catalysed by acetylornithine deacetylase: argE (HEP75_01938).

## Leucine biosynthesis, 2-oxoisovalerate => 2-oxoisocaproate (module M00432, complete in this genome)
1. 3-Methyl-2-oxobutanoic acid + Acetyl-CoA => alpha-Isopropylmalate. alpha-Isopropylmalate + CoA <=> Acetyl-CoA + 3-Methyl-2-oxobutanoic acid + H2O (R01213, EC 2.3.3.13). Catalysed by 2-isopropylmalate synthase: HEP75_00851, leuA (HEP75_02535).
2. alpha-Isopropylmalate => (2R,3S)-3-Isopropylmalate. alpha-Isopropylmalate <=> 2-Isopropylmaleate + H2O (R03968, EC 4.2.1.33). Catalysed by 3-isopropylmalate/(R)-2-methylmalate dehydratase large subunit: HEP75_00849; 3-isopropylmalate/(R)-2-methylmalate dehydratase small subunit: HEP75_00847. Then: (2R,3S)-3-Isopropylmalate <=> 2-Isopropylmaleate + H2O (R04001, EC 4.2.1.33). Catalysed by 3-isopropylmalate/(R)-2-methylmalate dehydratase large subunit: HEP75_00849; 3-isopropylmalate/(R)-2-methylmalate dehydratase small subunit: HEP75_00847.
3. (2R,3S)-3-Isopropylmalate => 4-Methyl-2-oxopentanoate. (2R,3S)-3-Isopropylmalate + NAD+ <=> (2S)-2-Isopropyl-3-oxosuccinate + NADH + H+ (R04426, EC 1.1.1.85). Catalysed by 3-isopropylmalate dehydrogenase: HEP75_00846. Then: 4-Methyl-2-oxopentanoate + CO2 <=> (2S)-2-Isopropyl-3-oxosuccinate (R01652). Non-enzymatic.

## Isoleucine biosynthesis, pyruvate => 2-oxobutanoate (module M00535, partly present)
1. Pyruvate => (R)-2-Methylmalate. Reaction R07399.
2. (R)-2-Methylmalate => 2-Methylmaleate. (R)-2-Methylmalate <=> 2-Methylmaleate + H2O (R03896, EC 4.2.1.35). Catalysed by 3-isopropylmalate/(R)-2-methylmalate dehydratase large subunit: HEP75_00849; 3-isopropylmalate/(R)-2-methylmalate dehydratase small subunit: HEP75_00847.
3. 2-Methylmaleate => D-erythro-3-Methylmalate. 2-Methylmaleate + H2O <=> D-erythro-3-Methylmalate (R03898, EC 4.2.1.35). Catalysed by 3-isopropylmalate/(R)-2-methylmalate dehydratase large subunit: HEP75_00849; 3-isopropylmalate/(R)-2-methylmalate dehydratase small subunit: HEP75_00847.
4. D-erythro-3-Methylmalate => 2-Oxobutanoate. 2-Oxobutanoate + CO2 + NADH + H+ <=> D-erythro-3-Methylmalate + NAD+ (R00994, EC 1.1.1.85). Catalysed by 3-isopropylmalate dehydrogenase: HEP75_00846.

## Further reactions
  4-Phospho-L-aspartate => L-Aspartate 4-semialdehyde. L-Aspartate 4-semialdehyde + Orthophosphate + NADP+ <=> 4-Phospho-L-aspartate + NADPH + H+ (R02291, EC 1.2.1.11). Catalysed by aspartate-semialdehyde dehydrogenase: HEP75_02718.
  2-Oxoglutarate <=> L-Glutamate. L-Alanine + 2-Oxoglutarate <=> Pyruvate + L-Glutamate (R00258, EC 2.6.1.2). Catalysed by alanine-synthesizing transaminase: HEP75_00811.
  2-Oxoglutarate => Succinyl-CoA. 2 Reduced ferredoxin + Succinyl-CoA + CO2 + 2 H+ <=> 2 Oxidized ferredoxin + 2-Oxoglutarate + CoA (R01197, EC 1.2.7.3). Catalysed by 2-oxoglutarate ferredoxin oxidoreductase subunit delta: HEP75_00227.
  2-Oxoglutarate => Succinyl-CoA. 2-Oxoglutarate + CoA + NAD+ <=> Succinyl-CoA + CO2 + NADH + H+ (R08549, EC 1.2.1.105). Catalysed by 2-oxoglutarate dehydrogenase E1 component: HEP75_02642; dihydrolipoyl dehydrogenase: HEP75_02644, lpdA (HEP75_03682); 2-oxoglutarate dehydrogenase E2 component (dihydrolipoamide succinyltransferase): HEP75_02643.
  2-Oxoadipate => Glutaryl-CoA. 2-Oxoadipate + CoA + NAD+ <=> Glutaryl-CoA + CO2 + NADH + H+ (R01933, EC 1.2.1.-). Catalysed by dihydrolipoyl dehydrogenase: HEP75_02644, lpdA; 2-oxoglutarate dehydrogenase E2 component (dihydrolipoamide succinyltransferase): HEP75_02643.
  Pyruvate => Acetyl-CoA. Pyruvate + CoA + NAD+ <=> Acetyl-CoA + CO2 + NADH + H+ (R00209, EC 1.2.1.104). Catalysed by pyruvate dehydrogenase E1 component: HEP75_03799; dihydrolipoyl dehydrogenase: HEP75_02644, lpdA; pyruvate dehydrogenase E2 component (dihydrolipoyllysine-residue acetyltransferase): HEP75_03683.
  3-Methyl-2-oxobutanoic acid => 2-Methylpropanoyl-CoA. 3-Methyl-2-oxobutanoic acid + CoA + NAD+ <=> 2-Methylpropanoyl-CoA + CO2 + NADH + H+ (R01210, EC 1.2.1.25). Catalysed by 2-oxoisovalerate dehydrogenase E1 component subunit alpha: HEP75_03925; 2-oxoisovalerate dehydrogenase E1 component subunit beta: HEP75_03926; dihydrolipoyl dehydrogenase: HEP75_02644, lpdA; 2-oxoisovalerate dehydrogenase E2 component (dihydrolipoyl transacylase): HEP75_03928.
  2-Oxobutanoate <=> (S)-2-Aminobutanoate. (S)-2-Aminobutanoate + 2-Oxoglutarate <=> 2-Oxobutanoate + L-Glutamate (R10991, EC 2.6.1.42). Catalysed by branched-chain amino acid aminotransferase: HEP75_03321.
  (S)-3-Methyl-2-oxopentanoic acid => (S)-2-Methylbutanoyl-CoA. (S)-3-Methyl-2-oxopentanoic acid + CoA + NAD+ <=> (S)-2-Methylbutanoyl-CoA + CO2 + NADH + H+ (R03171, EC 1.2.1.25). Catalysed by 2-oxoisovalerate dehydrogenase E1 component subunit alpha: HEP75_03925; 2-oxoisovalerate dehydrogenase E1 component subunit beta: HEP75_03926; dihydrolipoyl dehydrogenase: HEP75_02644, lpdA; 2-oxoisovalerate dehydrogenase E2 component (dihydrolipoyl transacylase): HEP75_03928.
  alpha-Isopropylmalate => (2R,3S)-3-Isopropylmalate. (2R,3S)-3-Isopropylmalate <=> alpha-Isopropylmalate (R10170, EC 4.2.1.33). Catalysed by 3-isopropylmalate/(R)-2-methylmalate dehydratase large subunit: HEP75_00849; 3-isopropylmalate/(R)-2-methylmalate dehydratase small subunit: HEP75_00847.
  (2R,3S)-3-Isopropylmalate => 4-Methyl-2-oxopentanoate. (2R,3S)-3-Isopropylmalate + NAD+ <=> 4-Methyl-2-oxopentanoate + CO2 + NADH + H+ (R10052, EC 1.1.1.85). Catalysed by 3-isopropylmalate dehydrogenase: HEP75_00846.
  4-Methyl-2-oxopentanoate <=> L-Leucine. L-Leucine + 2-Oxoglutarate <=> 4-Methyl-2-oxopentanoate + L-Glutamate (R01090, EC 2.6.1.42). Catalysed by branched-chain amino acid aminotransferase: HEP75_03321.
  4-Methyl-2-oxopentanoate => 3-Methylbutanoyl-CoA. 4-Methyl-2-oxopentanoate + CoA + NAD+ <=> 3-Methylbutanoyl-CoA + CO2 + NADH + H+ (R01651, EC 1.2.1.25). Catalysed by 2-oxoisovalerate dehydrogenase E1 component subunit alpha: HEP75_03925; 2-oxoisovalerate dehydrogenase E1 component subunit beta: HEP75_03926; dihydrolipoyl dehydrogenase: HEP75_02644, lpdA; 2-oxoisovalerate dehydrogenase E2 component (dihydrolipoyl transacylase): HEP75_03928.
  2-(2'-Methylthio)ethylmalic acid <=> 3-(2'-Methylthio)ethylmalic acid (R08620, EC 4.2.1.170). Catalysed by 3-isopropylmalate/(R)-2-methylmalate dehydratase large subunit: HEP75_00849.
  Links 2-Oxo-5-methylthiopentanoic acid and Homomethionine. 2-Oxo-5-methylthiopentanoic acid + L-Amino acid <=> Homomethionine + 2-Oxo acid (R08622, EC 2.6.1.-). Catalysed by branched-chain amino acid aminotransferase: HEP75_03321.
  2-(3'-Methylthio)propylmalic acid <=> 3-(3'-Methylthio)propylmalic acid (R08624, EC 4.2.1.170). Catalysed by 3-isopropylmalate/(R)-2-methylmalate dehydratase large subunit: HEP75_00849.
  Links 2-Oxo-6-methylthiohexanoic acid and Dihomomethionine. 2-Oxo-6-methylthiohexanoic acid + L-Amino acid <=> Dihomomethionine + 2-Oxo acid (R08626, EC 2.6.1.-). Catalysed by branched-chain amino acid aminotransferase: HEP75_03321.
  2-(4'-Methylthio)butylmalic acid <=> 3-(4'-Methylthio)butylmalic acid (R08628, EC 4.2.1.170). Catalysed by 3-isopropylmalate/(R)-2-methylmalate dehydratase large subunit: HEP75_00849.
  2-(5'-Methylthio)pentylmalic acid <=> 3-(5'-Methylthio)pentylmalic acid (R08634, EC 4.2.1.170). Catalysed by 3-isopropylmalate/(R)-2-methylmalate dehydratase large subunit: HEP75_00849.
  2-(6'-Methylthio)hexylmalic acid <=> 3-(6'-Methylthio)hexylmalic acid (R08641, EC 4.2.1.170). Catalysed by 3-isopropylmalate/(R)-2-methylmalate dehydratase large subunit: HEP75_00849.
  2-(7'-Methylthio)heptylmalic acid <=> 3-(7'-Methylthio)heptylmalic acid (R08645, EC 4.2.1.170). Catalysed by 3-isopropylmalate/(R)-2-methylmalate dehydratase large subunit: HEP75_00849.

## Modules complete in this genome
  Valine/isoleucine biosynthesis, pyruvate => valine / 2-oxobutanoate => isoleucine (M00019)
  Ornithine biosynthesis, glutamate => ornithine (M00028)
  Citrate cycle, first carbon oxidation, oxaloacetate => 2-oxoglutarate (M00010)
  Citrate cycle, second carbon oxidation, 2-oxoglutarate => oxaloacetate (M00011)
  Leucine biosynthesis, 2-oxoisovalerate => 2-oxoisocaproate (M00432)
  Pyruvate oxidation, pyruvate => acetyl-CoA (M00307)
